butanol and isobutanol biosynthesis (engineered) in an organism or community that the file does not name
Subsystem of Rectum.out.p_ctg.gfa.seq.fa.len.circular.fa.058 (ParkinsonLab/ChickenGIT_modeling), a genome-scale metabolic model of an organism or community that the file does not name. It holds 17 reactions and 3 genes.

- NAD + Ethanol <=> H+ + NADH + Acetaldehyde in the cytosol. Ethanol:NAD+ oxidoreductase (EC 1.1.1.1), encoded by Rectum_out_p_ctg_gfa_seq_fa_len_circular_1407801_1405201.
- NAD + Glycerol <=> H+ + NADH + D-Glyceraldehyde in the cytosol. Glycerol:NAD+ oxidoreductase (EC 1.1.1.1), encoded by Rectum_out_p_ctg_gfa_seq_fa_len_circular_1407801_1405201 or Rectum_out_p_ctg_gfa_seq_fa_len_circular_931177_930437.
- NAD + Retinol <=> H+ + NADH + Retinal in the cytosol. Retinol:NAD+ oxidoreductase (EC 1.1.1.1), encoded by Rectum_out_p_ctg_gfa_seq_fa_len_circular_1407801_1405201.
- H+ + NADH + Propanal <=> NAD + Optal in the cytosol. Propane-1,3-diol:NAD+ 1-oxidoreductase (EC 1.1.1.1), encoded by Rectum_out_p_ctg_gfa_seq_fa_len_circular_1407801_1405201 or Rectum_out_p_ctg_gfa_seq_fa_len_circular_597588_598745.
- NAD + 2-phenylethanol <=> H+ + NADH + alpha-Tolualdehyde in the cytosol. Phenylethylalcohol:NAD+ oxidoreductase (EC 1.1.1.1), encoded by Rectum_out_p_ctg_gfa_seq_fa_len_circular_1407801_1405201.
- NAD + Tyrosol <=> H+ + NADH + 4-Hydroxyphenylacetaldehyde in the cytosol. 4-Hydroxyphenylethanol:NAD+ oxidoreductase (EC 1.1.1.1), encoded by Rectum_out_p_ctg_gfa_seq_fa_len_circular_1407801_1405201.
- NAD + 5beta-Cholestane-3alpha,7alpha,26-triol <=> H+ + NADH + 3alpha,7alpha-Dihydroxy-5beta-cholestan-26-al in the cytosol. rxn03282 (EC 1.1.1.1), encoded by Rectum_out_p_ctg_gfa_seq_fa_len_circular_1407801_1405201.
- NAD + 3,4-Dihydroxyphenylethyleneglycol <=> H+ + NADH + 3,4-Dihydroxymandelaldehyde in the cytosol. 3,4-Dihydroxyphenylethyleneglycol:NAD+ oxidoreductase (EC 1.1.1.1), encoded by Rectum_out_p_ctg_gfa_seq_fa_len_circular_1407801_1405201.
- NAD + Isoamyl alcohol <=> H+ + NADH + 3-Methylbutanal in the cytosol. 3-Methylbutanol:NAD(P) oxidoreductase (EC 1.1.1.1), encoded by Rectum_out_p_ctg_gfa_seq_fa_len_circular_1407801_1405201.
- NAD + 1-Naphthalenemethanol <=> H+ + NADH + 1-Naphthaldehyde in the cytosol. 1-hydroxymethylnaphthalene:NAD+ oxidoreductase (EC 1.1.1.1), encoded by Rectum_out_p_ctg_gfa_seq_fa_len_circular_1407801_1405201.
- NAD + (2-Naphthyl)methanol <=> H+ + NADH + 2-Naphthaldehyde in the cytosol. (2-naphthyl)methanol:NAD+ oxidoreductase (EC 1.1.1.1), encoded by Rectum_out_p_ctg_gfa_seq_fa_len_circular_1407801_1405201.
- H+ + NADH + Chloral hydrate => H2O + NAD + Trichloroethanol in the cytosol. Trichloroethanol:NAD+ oxidoreductase (EC 1.1.1.1), encoded by Rectum_out_p_ctg_gfa_seq_fa_len_circular_1407801_1405201.
- H+ + NADH + Aldophosphamide <=> NAD + Alcophosphamide in the cytosol. alcophosphamide:NAD+ oxidoreductase (EC 1.1.1.1), encoded by Rectum_out_p_ctg_gfa_seq_fa_len_circular_1407801_1405201.
- NAD + 2-Phenyl-1,3-propanediol monocarbamate <=> H+ + NADH + 3-Carbamoyl-2-phenylpropionaldehyde in the cytosol. 2-phenyl-1,3-propanediol monocarbamate:NAD+ oxidoreductase (EC 1.1.1.1), encoded by Rectum_out_p_ctg_gfa_seq_fa_len_circular_1407801_1405201.
- NAD + 4-Hydroxy-5-phenyltetrahydro-1,3-oxazin-2-one <=> H+ + NADH + 5-Phenyl-1,3-oxazinane-2,4-dione in the cytosol. 4-hydroxy-5-phenyltetrahydro-1,3-oxazin-2-one:NAD+ oxidoreductase (EC 1.1.1.1), encoded by Rectum_out_p_ctg_gfa_seq_fa_len_circular_1407801_1405201.
- NAD + trans-3-Chloro-2-propene-1-ol <=> H+ + NADH + 3-Chloroallyl aldehyde in the cytosol. trans-3-Chloro-2-propene-1-ol:NAD+ oxidoreductase (EC 1.1.1.1), encoded by Rectum_out_p_ctg_gfa_seq_fa_len_circular_1407801_1405201.
- NAD + cis-3-Chloro-2-propene-1-ol <=> H+ + NADH + cis-3-Chloroallyl aldehyde in the cytosol. cis-3-Chloro-2-propene-1-ol:NAD+ oxidoreductase (EC 1.1.1.1), encoded by Rectum_out_p_ctg_gfa_seq_fa_len_circular_1407801_1405201.